model_lp12 (SystemsBioinformatics/pub-data): Fructose and mannose metabolism
Organism: Lactiplantibacillus plantarum WCFS1
11 reactions and 14 genes.

1. R09030 (D-Allose6-phosphate<=>D-Allulose6-phosphate)
   D-Allose 6-phosphate <-> D-Allulose 6-phosphate  (C 00001)
   Genes: lp_0602 or lp_0354

2. R02630 (ProteinN(pi)-phospho-L-histidine+D-Mannose<=>Proteinhistidine+D-Mannose6-phosphate)
   D-Mannose + Protein N(pi)-phospho-L-histidine <-> Protein histidine + D-Mannose 6-phosphate  (C 00001)
   Genes: lp_3136

3. R01819 (D-Mannose6-phosphate<=>beta-D-Fructose6-phosphate)
   D-Mannose 6-phosphate <-> beta-D-Fructose 6-phosphate  (C 00001)
   Genes: lp_2384

4. R00867 (ATP+D-Fructose<=>ADP+beta-D-Fructose6-phosphate)
   D-Fructose + ATP <-> beta-D-Fructose 6-phosphate + ADP  (C 00001)
   Genes: lp_3637 or lp_0184

5. R04779 (ATP+beta-D-Fructose6-phosphate<=>ADP+beta-D-Fructose1,6-bisphosphate)
   beta-D-Fructose 6-phosphate + ATP <-> beta-D-Fructose 1,6-bisphosphate + ADP  (C 00001)
   Genes: lp_1898

6. R01070 (beta-D-Fructose1,6-bisphosphate<=>Glyceronephosphate+D-Glyceraldehyde3-phosphate)
   beta-D-Fructose 1,6-bisphosphate <-> D-Glyceraldehyde 3-phosphate + Glycerone phosphate  (C 00001)
   Genes: lp_0330

7. R01015 (D-Glyceraldehyde3-phosphate<=>Glyceronephosphate)
   D-Glyceraldehyde 3-phosphate <-> Glycerone phosphate  (C 00001)
   Genes: lp_0791

8. R02568 (D-Fructose1-phosphate<=>Glyceronephosphate+D-Glyceraldehyde)
   D-Fructose 1-phosphate <-> D-Glyceraldehyde + Glycerone phosphate  (C 00001)
   Genes: lp_0330

9. R02703 (D-Mannitol1-phosphate+NAD+<=>beta-D-Fructose6-phosphate+NADH+H+)
   D-Mannitol 1-phosphate + NAD+ <-> beta-D-Fructose 6-phosphate + H+ + NADH  (C 00001)
   Genes: lp_0233

10. R05607 (Sorbitol6-phosphate+NAD+<=>beta-D-Fructose6-phosphate+NADH+H+)
   Sorbitol 6-phosphate + NAD+ <-> beta-D-Fructose 6-phosphate + H+ + NADH  (C 00001)
   Genes: lp_3657 or lp_3622 or lp_3656

11. R03014 (ATP+L-Rhamnulose<=>ADP+L-Rhamnulose1-phosphate)
   L-Rhamnulose + ATP <-> L-Rhamnulose 1-phosphate + ADP  (C 00001)
   Genes: lp_3595

Genes: lp_0791, lp_0602, lp_0354, lp_0330, lp_2384, lp_3136, lp_3637, lp_0184, lp_3595, lp_1898, lp_0233, lp_3657, lp_3622, lp_3656